Lipoarabinomannan (LAM) biosynthesis - Mycobacterium tuberculosis variant bovis BCG Mexico
KEGG pathway mbm00571
Organism: Mycobacterium tuberculosis variant bovis BCG Mexico (Prokaryotes > Bacteria > Actinomycetota > Mycobacterium)
Derived from the reference map by orthology, which does not show that the pathway is active here.
Class: Metabolism > Glycan biosynthesis and metabolism

Lipoarabinomannan (LAM), as well as structurally related lipomannan (LM) and phosphatidylinositol mannosides (PIMs), are major glycolipids found on the mycobacterial cell wall. LAM is synthesized from phosphatidylinositol (PI) and in a biochemical pathway of PI => PIMs => LM =>LAM. Structually, LAM and LM are an extension of PIMs containing an alpha1,6-linked mannan core with alpha1,2-monomannose side chains. The mannan core of LAM is in turn arabinosylated by a linear alpha1,5-linked Araf backbone, punctutated by alpha1,3-linked branching. LAM can be substituted by several capping motifs, which determine the ability of LAM to modulate the immune response through the interaction with different receptors containing C-type lectins (map04625). It has been shown that the immunomodulatory properties of LAM and related glycolipids contribute to the survival of Mycobacteriaum tuberculosis, the causative agent of tuberculosis (map05152).

## Reactions
  Tetraacylated phosphatidyl-myo-inositol dimannoside => Tetraacylated phosphatidyl-myo-inositol trimannoside. GDP-D-mannose + Tetraacylated phosphatidyl-myo-inositol dimannoside <=> GDP + Tetraacylated phosphatidyl-myo-inositol trimannoside (R11995, EC 2.4.1.-). Catalysed by alpha-1,6-mannosyltransferase: BCGMEX_1767c.
  beta-D-Mannosylphosphodecaprenol + Triacylated phosphatidyl-myo-inositol tetramannoside => Triacylated phosphatidyl-myo-inositol pentamannoside. beta-D-Mannosylphosphodecaprenol + Triacylated phosphatidyl-myo-inositol tetramannoside <=> Decaprenol phosphate + Triacylated phosphatidyl-myo-inositol pentamannoside (R11997, EC 2.4.1.-). Catalysed by alpha-1,2-mannosyltransferase: pimE (BCGMEX_1192).
  beta-D-Mannosylphosphodecaprenol + Tetraacylated phosphatidyl-myo-inositol tetramannoside => Tetraacylated phosphatidyl-myo-inositol pentamannoside. beta-D-Mannosylphosphodecaprenol + Tetraacylated phosphatidyl-myo-inositol tetramannoside <=> Decaprenol phosphate + Tetraacylated phosphatidyl-myo-inositol pentamannoside (R11998, EC 2.4.1.-). Catalysed by alpha-1,2-mannosyltransferase: pimE.
  GDP-D-mannose + 1-Phosphatidyl-D-myo-inositol => Phosphatidyl-myo-inositol monomannoside. GDP-D-mannose + 1-Phosphatidyl-D-myo-inositol <=> GDP + Phosphatidyl-myo-inositol monomannoside (R12038, EC 2.4.1.345). Catalysed by phosphatidyl-myo-inositol alpha-mannosyltransferase: pimA (BCGMEX_2628c).
  Triacylated phosphatidyl-myo-inositol monomannoside => Triacylated phosphatidyl-myo-inositol dimannoside. GDP-D-mannose + Triacylated phosphatidyl-myo-inositol monomannoside <=> GDP + Triacylated phosphatidyl-myo-inositol dimannoside (R12041, EC 2.4.1.346). Catalysed by phosphatidyl-myo-inositol dimannoside synthase: BCGMEX_2191c.
  Triacylated phosphatidyl-myo-inositol dimannoside => Triacylated phosphatidyl-myo-inositol trimannoside. GDP-D-mannose + Triacylated phosphatidyl-myo-inositol dimannoside <=> GDP + Triacylated phosphatidyl-myo-inositol trimannoside (R11994, EC 2.4.1.-). Catalysed by alpha-1,6-mannosyltransferase: BCGMEX_1767c.
  Phosphatidyl-myo-inositol monomannoside => Phosphatidyl-myo-inositol dimannoside. GDP-D-mannose + Phosphatidyl-myo-inositol monomannoside <=> GDP + Phosphatidyl-myo-inositol dimannoside (R12040, EC 2.4.1.346). Catalysed by phosphatidyl-myo-inositol dimannoside synthase: BCGMEX_2191c.

## Other genes on the map
  BCGMEX_2629c: Lipid
  BCGMEX_1645c: putative membrane protein [K14340; EC 2.4.1.-]
  BCGMEX_2176: putative conserved integral membrane protein [K14337; EC 2.4.1.-]
  BCGMEX_1492c: putative integral membrane protein [K14339; EC 2.4.1.-]
  BCGMEX_2183: Putative integral membrane protein [K13671; EC 2.4.1.-]
  embC (BCGMEX_3856): Integral membrane indolylacetylinositol arabinosyltransferase [K11387; EC 2.4.2.-]
